Glycerophospholipid metabolism in Limosilactobacillus reuteri
Subsystem of Lreu_refined (Lactobacillus_reuteri_MM41A_GEM), a genome-scale metabolic model of Limosilactobacillus reuteri. It holds 4 reactions and 6 genes.
The model file names no subsystems; reactions are grouped by the subsystem or pathway that their identifiers have in BiGG, VMH, KEGG or MetaCyc, so a group may be only a fragment of its pathway.

1. Acyl-(acyl carrier protein):phosphate acyltransferase (C16:1) (ACPPAT161)
   H+ + Hexadecanoyl acyl carrier protein + Phosphate → Acyl carrier protein + Hexadecanoyl-phosphate (n-C16:1)  (cytosol)
   Genes: MBLCLPDI_01292 and MBLCLPDI_01293

2. Aldose reductase (acetol) (ALR4x)
   Acetol cytosol + H+ + NADH → (R)-Propane-1,2-diol + NAD+  (cytosol)
   Genes: MBLCLPDI_02000

3. Glycerol 3 phosphate dehydrogenase  NAD (G3PD1ir), EC 1.1.1.94, 1.1.1.8
   Dihydroxyacetone phosphate + H+ + NADH ⇌ Glycerol 3-phosphate + NAD+  (cytosol)
   Genes: MBLCLPDI_00402

4. Glycerophosphodiester phosphodiesterase (Glycerophosphoinositol) (GPDDA5), EC 3.1.4.44
   Sn-Glycero-3-phospho-1-inositol + H2O → Glycerol 3-phosphate + H+ + Myo-Inositol  (cytosol)
   Genes: (MBLCLPDI_00070 or MBLCLPDI_00070) or (MBLCLPDI_00070 or check_rea_notes_for_genes_missing or MBLCLPDI_00070 or MBLCLPDI_00070)